A KEGG organism pathway
Organism: Escherichia coli O157:H7 EC4115 (EHEC) (Prokaryotes > Bacteria > Enterobacteria > Escherichia)
Projected from a reference pathway through KEGG orthologs, so not all of it need apply to this organism.

Reactions:
* L-Leucine <=> 4-Methyl-2-oxopentanoate. L-Leucine + 2-Oxoglutarate <=> 4-Methyl-2-oxopentanoate + L-Glutamate (R01090, EC 2.6.1.42). Catalysed by branched-chain amino acid aminotransferase: ilvE (ECH74115_5204).
* Enzyme N6-(dihydrolipoyl)lysine => Enzyme N6-(lipoyl)lysine. Enzyme N6-(dihydrolipoyl)lysine + NAD+ <=> Enzyme N6-(lipoyl)lysine + NADH + H+ (R07618, EC 1.8.1.4). Catalysed by dihydrolipoyl dehydrogenase: lpdA (ECH74115_0123).
* (R)-Methylmalonyl-CoA <=> Succinyl-CoA (R00833, EC 5.4.99.2). Catalysed by methylmalonyl-CoA mutase: scpA (ECH74115_4213).
* 2-Methylbut-2-enoyl-CoA => (2S,3S)-3-Hydroxy-2-methylbutanoyl-CoA. (2S,3S)-3-Hydroxy-2-methylbutanoyl-CoA <=> 2-Methylbut-2-enoyl-CoA + H2O (R04204, EC 4.2.1.17). Catalysed by 3-hydroxyacyl-CoA dehydrogenase / enoyl-CoA hydratase / 3-hydroxybutyryl-CoA epimerase: fadJ (ECH74115_3484); 3-hydroxyacyl-CoA dehydrogenase / enoyl-CoA hydratase / 3-hydroxybutyryl-CoA epimerase / enoyl-CoA isomerase: fadB (ECH74115_5285).
* (2S,3S)-3-Hydroxy-2-methylbutanoyl-CoA <=> 2-Methylacetoacetyl-CoA. (2S,3S)-3-Hydroxy-2-methylbutanoyl-CoA + NAD+ <=> 2-Methylacetoacetyl-CoA + NADH + H+ (R04203, EC 1.1.1.35). Catalysed by 3-hydroxyacyl-CoA dehydrogenase / enoyl-CoA hydratase / 3-hydroxybutyryl-CoA epimerase: fadJ; 3-hydroxyacyl-CoA dehydrogenase / enoyl-CoA hydratase / 3-hydroxybutyryl-CoA epimerase / enoyl-CoA isomerase: fadB.
* 2-Methylacetoacetyl-CoA => Propanoyl-CoA + Acetyl-CoA. Propanoyl-CoA + Acetyl-CoA <=> CoA + 2-Methylacetoacetyl-CoA (R00927, EC 2.3.1.16). Catalysed by acetyl-CoA acyltransferase: fadI (ECH74115_3485), fadA (ECH74115_5284).
* Acetyl-CoA <=> Acetoacetyl-CoA. 2 Acetyl-CoA <=> CoA + Acetoacetyl-CoA (R00238, EC 2.3.1.16, 2.3.1.9). Catalysed by acetyl-CoA C-acetyltransferase: ECH74115_4113; acetyl-CoA acyltransferase: fadI, fadA.
* 2-Methylprop-2-enoyl-CoA => (S)-3-Hydroxyisobutyryl-CoA. 2-Methylprop-2-enoyl-CoA + H2O <=> (S)-3-Hydroxyisobutyryl-CoA (R04224, EC 4.2.1.17). Catalysed by 3-hydroxyacyl-CoA dehydrogenase / enoyl-CoA hydratase / 3-hydroxybutyryl-CoA epimerase: fadJ; 3-hydroxyacyl-CoA dehydrogenase / enoyl-CoA hydratase / 3-hydroxybutyryl-CoA epimerase / enoyl-CoA isomerase: fadB.
* 3-Methylcrotonyl-CoA <=> 3-Hydroxyisovaleryl-CoA. 3-Hydroxyisovaleryl-CoA <=> 3-Methylcrotonyl-CoA + H2O (R04137, EC 4.2.1.17). Catalysed by 3-hydroxyacyl-CoA dehydrogenase / enoyl-CoA hydratase / 3-hydroxybutyryl-CoA epimerase: fadJ; 3-hydroxyacyl-CoA dehydrogenase / enoyl-CoA hydratase / 3-hydroxybutyryl-CoA epimerase / enoyl-CoA isomerase: fadB.
* L-Valine <=> 3-Methyl-2-oxobutanoic acid. L-Valine + 2-Oxoglutarate <=> 3-Methyl-2-oxobutanoic acid + L-Glutamate (R01214, EC 2.6.1.42). Catalysed by branched-chain amino acid aminotransferase: ilvE.
* L-Isoleucine <=> (S)-3-Methyl-2-oxopentanoic acid. L-Isoleucine + 2-Oxoglutarate <=> (S)-3-Methyl-2-oxopentanoic acid + L-Glutamate (R02199, EC 2.6.1.42). Catalysed by branched-chain amino acid aminotransferase: ilvE.
* L-3-Aminoisobutanoate <=> (S)-Methylmalonate semialdehyde. L-3-Aminoisobutanoate + 2-Oxoglutarate <=> (S)-Methylmalonate semialdehyde + L-Glutamate (R04188, EC 2.6.1.22). Catalysed by 4-aminobutyrate aminotransferase / (S)-3-amino-2-methylpropionate transaminase / 5-aminovalerate transaminase: gabT2 (ECH74115_3904).

Compounds on the reference map, across all species:
Acetyl-CoA; Thiamin diphosphate; Succinyl-CoA; Propanoyl-CoA; L-Leucine; 3-Methyl-2-oxobutanoic acid; Acetoacetate; L-Valine; 4-Methyl-2-oxopentanoate; Acetoacetyl-CoA; (S)-3-Hydroxy-3-methylglutaryl-CoA; L-Isoleucine; 2-Methylpropanoyl-CoA; (S)-3-Methyl-2-oxopentanoic acid; (S)-Methylmalonyl-CoA; (R)-Methylmalonyl-CoA; Methylmalonate; (3R)-beta-Leucine; 3-Methylbutanoyl-CoA; 3-Methylcrotonyl-CoA; 3-Methylglutaconyl-CoA; L-3-Aminoisobutanoate; 2-Methylacetoacetyl-CoA; 2-Methylbut-2-enoyl-CoA; 2-Methylprop-2-enoyl-CoA; beta-Ketoisocaproate; (2S,3S)-3-Hydroxy-2-methylbutanoyl-CoA; Branched chain fatty acid; 3-Hydroxyisovaleryl-CoA; (S)-3-Hydroxyisobutyryl-CoA; (S)-3-Hydroxyisobutyrate; (S)-Methylmalonate semialdehyde; Enzyme N6-(lipoyl)lysine

Name of this pathway: Valine, leucine and isoleucine degradation - Escherichia coli O157:H7 EC4115 (EHEC)
KEGG pathway ecf00280
Class: Metabolism > Amino acid metabolism
